Gut microbiome atlas model msp_0785: Glycerophospholipid metabolism
Organism: Collinsella tanakaei (metagenomic species pangenome msp_0785)
7 reactions.
The model file names no subsystems; reactions are grouped by the subsystem or pathway that their identifiers have in BiGG, VMH, KEGG or MetaCyc, so a group may be only a fragment of its pathway.

reaction | equation | compartment | EC | gene rule | PMID
sn-Glycero-3-phosphocholine glycerophosphohydrolase | H2O + Glycerophosphocholine => Glycerol-3-phosphate + Choline | cytosol | 3.1.4.2, 3.1.4.46 | - | -
sn-Glycerol-3-phosphate:(acceptor) 2-oxidoreductase | FAD + Glycerol-3-phosphate <=> Glycerone-phosphate + FADH2 | cytosol | 1.1.99.5 | - | -
sn-Glycerol-3-phosphate:NAD+ 2-oxidoreductase | NADH + H+ + Glycerone-phosphate => NAD + Glycerol-3-phosphate | cytosol | 1.1.1.8, 1.1.1.94, 1.1.1.261 | - | -
CDPdiacylglycerol:sn-glycerol-3-phosphate 3-phosphatidyltransferase | Glycerol-3-phosphate + CDP-diacylglycerol => CMP + Phosphatidylglycerophosphate | cytosol | 2.7.8.5 | - | -
sn-Glycero-3-phosphoethanolamine glycerophosphohydrolase | H2O + Glycerophosphoethanolamine => Glycerol-3-phosphate + Aminoethanol | cytosol | 3.1.4.2, 3.1.4.46 | - | -
CTP:phosphatidate cytidyltransferase | CTP + 1,2-diacyl-sn-glycerol 3-phosphate <=> PPi + CDP-diacylglycerol | cytosol | 2.7.7.41 | - | -
rxn06081 | CDP-diacylglycerol + Phosphatidylglycerol => CMP + Cardiolipin | cytosol | 2.7.8.- | - | -